Glycerophospholipid metabolism in Chryseobacterium gallinarum
Subsystem of 1324352.13 (emmamglass/ProbioticsAndWomensHealth), a genome-scale metabolic model of Chryseobacterium gallinarum. It holds 18 reactions and 19 genes.
The model file names no subsystems; reactions are grouped by the subsystem or pathway that their identifiers have in BiGG, VMH, KEGG or MetaCyc, so a group may be only a fragment of its pathway.
Gene identifiers with a prefix, such as dal:Dalk_2094, appear to be sequence matches in KEGG and can belong to other species.

- L-1-Lysophosphatidylethanolamine + H2O <-> Carboxylic acid + H+ + Glycerophosphoethanolamine in the cytosol. L-2-Lysophosphatidylethanolamine aldehydohydrolase (EC 3.1.1.5), encoded by dal:Dalk_2094 or rhg:EXZ61_03770.
- L-2-Lysophosphatidylethanolamine + H2O <-> Carboxylic acid + H+ + Glycerophosphoethanolamine in the cytosol. 1-Acyl-sn-glycero-3-phosphoethanolamine aldehydohydrolase (EC 3.1.1.5), encoded by dal:Dalk_2094 or tpty:NCTC11468_01450 or rhg:EXZ61_03770.
- 2-Lysolecithin + H2O <-> Carboxylic acid + H+ + Glycerophosphocholine in the cytosol. 2-Lysophosphatidylcholine Acylhydrolase (EC 3.1.1.5), encoded by dal:Dalk_2094 or tpty:NCTC11468_01450 or rhg:EXZ61_03770.
- Glycerophosphocholine + H2O -> Choline + H+ + Glycerol-3-phosphate in the cytosol. Sn-Glycero-3-Phosphocholine Glycerophosphohydrolase (EC 3.1.4.2, 3.1.4.46), encoded by run:DR864_12175 or cgn:OK18_17595 or cgn:OK18_12910 or euz:DVS28_a5011.
- NAD + Glycerol-3-phosphate <-> NADH + H+ + Glycerone-phosphate in the cytosol. 1.1.1.8-RXN (EC 1.1.1.94), encoded by cgn:OK18_11945.
- NADP + Glycerol-3-phosphate <-> NADPH + H+ + Glycerone-phosphate in the cytosol. Glycerol-3-Phosphate Dehydrogenase (Nad(P)+)-(Nadp) (EC 1.1.1.94), encoded by cgn:OK18_11945.
- FAD + Glycerol-3-phosphate <-> Glycerone-phosphate + FADH2 in the cytosol. RXN-6841 (EC 1.1.5.3, 1.1.99.5), encoded by cgn:OK18_10065.
- CTP + Glycerol-3-phosphate <-> CDPglycerol + PPi in the cytosol. CTP:sn-glycerol-3-phosphate cytidylyltransferase (EC 2.7.7.39), encoded by cgn:OK18_15515.
- Phosphatidylglycerol + H2O <-> H+ + Glycerol-3-phosphate + 1,2-Diacyl-sn-glycerol in the cytosol. Phosphatidylglycerol cholinephosphohydrolase (EC 3.1.4.3), encoded by cgn:OK18_05955 or mnr:ACZ75_02075.
- Phosphatidylethanolamine + H2O <-> Phosphoethanolamine + H+ + 1,2-Diacyl-sn-glycerol in the cytosol. Phosphatidylethanolamine Ethanolaminephosphohydrolase (EC 3.1.4.3), encoded by cgn:OK18_05955 or mnr:ACZ75_02075.
- 3-Lysolecithin + H2O <-> H+ + Glycerophosphocholine + Fatty acid in the cytosol. 2-Acyl-sn-glycero-3-phosphocholine acylhydrolase (EC 3.1.1.5), encoded by dal:Dalk_2094 or rhg:EXZ61_03770.
- Glycerophosphoethanolamine + H2O -> Glycerol-3-phosphate + Aminoethanol + H+ in the cytosol. Glycerophosphodiester phosphodiesterase (Glycerophosphoethanolamine) (EC 3.1.4.2, 3.1.4.46), encoded by run:DR864_12175 or cgn:OK18_17595 or cgn:OK18_12910 or euz:DVS28_a5011.
- Aminoethanol -> NH3 + Acetaldehyde in the cytosol. Ethanolamine Ammonia-Lyase (Acetaldehyde-Forming) (EC 4.3.1.7), encoded by fpla:A4U99_13320.
- CTP + 1,2-diacyl-sn-glycerol 3-phosphate <-> CDP-diacylglycerol + PPi in the cytosol. CTP:phosphatidate cytidyltransferase (EC 2.7.7.41), encoded by cgn:OK18_09180.
- H+ + ps_BS <-> CO2 + Phosphatidylethanolamine in the cytosol. Phsophatidyl-L-serine carboxy-lyase (EC 4.1.1.65), encoded by cgn:OK18_09185.
- Phosphatidylglycerophosphate + H2O <-> Phosphate + Phosphatidylglycerol in the cytosol. Phosphatidylglycerophosphate phosphohydrolase (EC 3.1.3.27), encoded by cio:CEQ15_00740.
- 2 Phosphatidylglycerol <-> Cardiolipin + Glycerol in the cytosol. cardiolipin synthase (EC 2.7.8.-), encoded by xph:XppCFBP6546_13635 or myv:G155_14065.
- sn-3-O-(Geranylgeranyl)glycerol 1-phosphate + Geranylgeranyl diphosphate -> 2,3-Bis-O-(geranylgeranyl)glycerol 1-phosphate + PPi + H+ in the cytosol. Geranylgeranyl Diphosphate:Sn-3-O-(Geranylgeranyl)Glycerol 1-Phosphate Geranylgeranyltransferase (EC 2.5.1.42), encoded by cgn:OK18_18515.

Genes: run:DR864_12175, cgn:OK18_17595, cgn:OK18_12910, euz:DVS28_a5011, dal:Dalk_2094, rhg:EXZ61_03770, tpty:NCTC11468_01450, cgn:OK18_09180, cgn:OK18_11945, cgn:OK18_10065, fpla:A4U99_13320, xph:XppCFBP6546_13635, myv:G155_14065, cgn:OK18_15515, cgn:OK18_05955, mnr:ACZ75_02075, cgn:OK18_09185, cio:CEQ15_00740, cgn:OK18_18515